One subsystem of output_orthofinder_from_IAI1 (PaulineGHG/aucomana), a genome-scale metabolic model of an organism or community that the file does not name: 4 reactions and 9 genes.

- H+ + pyruvate + 2-oxobutanoate => (S)-2-aceto-2-hydroxybutanoate + CO2 in the cytosol. 2-aceto-2-hydroxy-butyrate synthase, encoded by (c4596) or (c4595) or (c0095) or (c4691) or (c0096) or (c4690).
- H+ + (S)-2-aceto-2-hydroxybutanoate + NADPH => (R)-2,3-dihydroxy-3-methylpentanoate + NADP+ in the cytosol. ketol-acid reductoisomerase, NAD(P)-binding, encoded by c4696.
- (R)-2,3-dihydroxy-3-methylpentanoate => H2O + (3S)-3-methyl-2-oxopentanoate in the cytosol. 2,3-Dihydroxy-3-methylvalerate dehydratase, encoded by c4693.
- L-isoleucine + 2-oxoglutarate <=> L-glutamate + (3S)-3-methyl-2-oxopentanoate in the cytosol. branched-chain amino-acid aminotransferase, encoded by c4692.

Subsystem: L-isoleucine biosynthesis III